EMBL GEMs Lactobacillus vaccinostercus DSM 20634, a genome-scale metabolic model of Lactobacillus vaccinostercus DSM 20634: subsystems with one or two reactions
The model file names no subsystems; reactions are grouped by the subsystem or pathway that their identifiers have in BiGG, VMH, KEGG or MetaCyc, so a group may be only a fragment of its pathway.

Lipids
- Acetyl-CoA + Dodecanoyl CoA n C120CoA <=> 3-Oxotetradecanoyl-CoA + CoA in the cytosol. Acetyl CoA C acyltransferase  dodecanoyl CoA, no gene assigned.
- NAD+ + Dodecanoyl CoA n C120CoA <=> H+ + NADH + Trans Dodec 2 enoyl CoA in the cytosol. Acyl CoA dehydrogenase  dodecanoyl CoA, encoded by WP_057781145.1.

Carbohydrate Metabolism
- (S)-2-Acetolactate + H+ => CO2 + R Acetoin in the cytosol. Acetolactate decarboxylase (EC 4.1.1.5), encoded by WP_057781164.1.

Pyruvate Met
- Acetyl phosphate + H2O => Acetate + H+ + Phosphate in the cytosol. Acylphosphatase (2) (EC 3.6.1.7), encoded by WP_057777816.1.

Nucleotides
- DAMP + DATP <=> 2 DADP in the cytosol. Adenylate kinase (d form), encoded by WP_057778608.1.

Purine metabolism (De novo)
- 5-amino-1-(5-phospho-D-ribosyl)imidazole + ATP + CO2 + H2O => 5-amino-1-(5-phospho-D-ribosyl)imidazole-4-carboxylate + ADP + 2 H+ + Phosphate in the cytosol. Phosphoribosylaminoimidazole carboxylase  ATP dependent, encoded by WP_057779007.1 and WP_057779009.1.

Glycerolipid metabolism
- D-Glyceraldehyde + H+ + NADPH => Glycerol + NADP+ in the cytosol. Alcohol dehydrogenase  glycerol  NADP (EC 1.1.1.72), encoded by WP_057779189.1 or WP_083483811.1.
- ATP + Dihydroxyacetone => ADP + Dihydroxyacetone phosphate + H+ in the cytosol. Dihydroxyacetone kinase (EC 2.7.1.29), encoded by WP_057777968.1.

Redox Metabolism
- Formaldehyde + H2O + NAD+ => Formate + 2 H+ + NADH in the cytosol. Aldehyde dehydrogenase  formaldehyde  NAD (EC 1.2.1.46), encoded by WP_057777084.1.

Methylglyoxal Metabolism
- Dihydroxyacetone phosphate => Methylglyoxal + Phosphate in the cytosol. Methylglyoxal synthase (EC 4.2.3.3), encoded by WP_057778540.1 (can also be spontaneous).
- H+ + Methylglyoxal + NADPH => Acetol + NADP+ in the cytosol. Aldose reductase (methylglyoxal) (EC 1.1.1.-), encoded by WP_057777245.1 or WP_057779060.1 or WP_057779066.1 or WP_057779215.1.

Phenylalanine, tyrosine and tryptophan biosynthesis
- Chorismate + Ammonium => Anthranilate + H+ + H2O + Pyruvate in the cytosol. Anthranilate synthase 2 (EC 4.1.3.27), encoded by WP_057778042.1 and WP_057778044.1.

ATP-driven transport
- ATP [cytosol] + H2O [cytosol] + L-Arginine [extracellular space] => ADP [cytosol] + L-Arginine [cytosol] + H+ [cytosol] + Phosphate [cytosol]. L-arginine transport via ABC system (EC 3.6.3.21), encoded by WP_057777514.1 and WP_057778654.1 and WP_057780937.1.
- ATP [cytosol] + H2O [cytosol] + L-Lysine [extracellular space] => ADP [cytosol] + H+ [cytosol] + L-Lysine [cytosol] + Phosphate [cytosol]. L-lysine transport via ABC system (EC 3.6.3.21), encoded by WP_057778686.1.

Glycine, serine and threonine metabolism
- Betaine aldehyde + H2O + NAD+ => Glycine betaine + 2 H+ + NADH in the cytosol. Betaine-aldehyde dehydrogenase (EC 1.2.1.8), no gene assigned.
- Glycine + H+ + Lipoylprotein => CO2 + S Aminomethyldihydrolipoylprotein in the cytosol. Glycine-cleavage complex (EC 1.4.4.2), no gene assigned.

Fatty acid synthesis
- Acetoacetyl-ACP + 11 H+ + 3 Malonyl-[acyl-carrier protein] + 8 NADPH => 3 Acyl carrier protein + 3 CO2 + Decanoyl-ACP (n-C10:0ACP) + 4 H2O + 8 NADP+ in the cytosol. Fatty acid biosynthesis (n-C10:0), no gene assigned.
- 3 H+ + Malonyl-[acyl-carrier protein] + 2 NADPH + Octadecanoyl-ACP (n-C18:0ACP) => Acyl carrier protein + CO2 + H2O + 2 NADP+ + Eicosanoyl-ACP (n-C20:0) in the cytosol. Fatty acid biosynthesis (n-C20:0), no gene assigned.

Cellulose Metabolism
- 2 H2O + Cellulose (n=6 repeating units) => 3 Cellobiose in the cytosol. Celluase, no gene assigned.

Other Amino Acid Metabolism
- Choline + NAD+ => Betaine aldehyde + H+ + NADH in the cytosol. Choline dehydrogenase (EC 1.1.1.1), encoded by WP_083483835.1.

Alternate Carbon and Nitrogen source, Amines and Polyamines Metabolism
- H2O + Choline sulfate => Choline + H+ + Sulfate in the cytosol. CHOLINE-SULFATASE-RXN (EC 3.1.6.6), no gene assigned.

Folate biosynthesis
- Dihydroneopterin => Glycolaldehyde + 2 Amino 4 hydroxy 6 hydroxymethyl 7 8 dihydropteridine in the cytosol. Dihydroneopterin aldolase, encoded by WP_057779628.1 or WP_083483794.1.
- 4-Aminobenzoate + 2 Amino 4 hydroxy 6 hydroxymethyl 7 8 dihydropteridine => Dihydropteroate + H2O in the cytosol. Dihydropteroate synthase, encoded by WP_057779619.1.

Polyprenyl Metabolism
- Farnesyl diphosphate + 7 Isopentenyl diphosphate => 7 Diphosphate + All trans Decaprenyl diphosphate in the cytosol. Decaprenyl synthase (EC 2.5.1.91), no gene assigned.
- Isopentenyl diphosphate + All trans Decaprenyl diphosphate => Diphosphate + Undecaprenyl diphosphate in the cytosol. Undecaprenyl-diphosphate synthase, encoded by WP_083483704.1.

Fatty Acid Metabolism
- ATP + 9 CoA + 7 FAD + 8 H2O + 8 NAD+ + Octadecenoate (n-C18:1) => 9 Acetyl-CoA + AMP + 7 FADH2 + 8 H+ + 8 NADH + Diphosphate in the cytosol. FAO10, no gene assigned.
- 3 H+ + Malonyl-CoA + 2 NADPH + Octadecanoate (n-C18:0) => CO2 + CoA + H2O + 2 NADP+ + Arachidic acid in the cytosol. FAS200, no gene assigned.

Phosphate and sulfur
- O2 + Butanesulfonate + Flavin mononucleotide reduced => Butanal + FMN + H+ + H2O + Sulfite in the cytosol. FMN dependent monooxygenase  butanesulfonate, no gene assigned.

Membrane bioenergetics
- FMN + H+ + NADPH => NADP+ + Flavin mononucleotide reduced in the cytosol. FMN reductase  NADPH dependent, encoded by WP_057777917.1.

Putative Transporters
- D-Galactarate [extracellular space] + H+ [extracellular space] <=> D-Galactarate [cytosol] + H+ [cytosol]. D-galactarte transport via proton symport, reversible, encoded by WP_057778440.1.
- 4-Aminobutanoate [cytosol] + L-Glutamate [extracellular space] <=> L-Glutamate [cytosol] + 4-Aminobutanoate [extracellular space]. 4-aminobutyrate/glutamate antiport, no gene assigned.

One carbon pool by folate
- 5,6,7,8-Tetrahydrofolate + S Aminomethyldihydrolipoylprotein => 5,10-Methylenetetrahydrofolate + Ammonium + Dihydrolipolprotein in the cytosol. Glycine cleavage complex (EC 2.1.2.10), no gene assigned.

Glucan Metabolism
- 3 H2O + Beta-1,3/1,4-glucan (Barley, n=4, Glc beta1->3,4 Glc) => 4 D-Glucose in the cytosol. Glucan hydrolysis by beta-1,4- and beta-1,3 glucosidase, encoded by WP_057777108.1 or WP_057777641.1.
- 5 H2O + Beta-1,3/1,4-glucan (Barley, n=6, Glc beta1->3,4 Glc) => 6 D-Glucose in the cytosol. Glucan hydrolysis by beta-1,4- and beta-1,3 glucosidase, encoded by WP_057777108.1 or WP_057777641.1.

Glyoxylate and dicarboxylate metabolism
- Glycolate + O2 => Glyoxylate + Hydrogen peroxide in the cytosol. Glycolate oxidase (EC 1.1.3.15), encoded by WP_057777673.1.
- Glyoxylate + L-Serine <=> Glycine + Hydroxypyruvate in the cytosol. Serine-glyoxilate aminotransferase (EC 2.6.1.45), encoded by WP_057777077.1.

Glutathione metabolism
- 2 Reduced glutathione + Hydrogen peroxide => Oxidized glutathione + 2 H2O in the cytosol. Glutathione peridoxase (EC 1.11.1.9), encoded by WP_057778754.1.

Central Metabolism
- Myo-Inositol + NAD+ => H+ + NADH + 2-Inosose in the cytosol. Inositol 2-dehydrogenase (EC 1.1.1.18), encoded by WP_057778380.1.

Laminarine Metabolism
- H2O + Laminaribiose => 2 D-Glucose in the cytosol. Laminaribiase, encoded by WP_057777108.1 or WP_057777641.1.

Inositol phosphate metabolism
- D-Glucose 6-phosphate => 1D-myo-Inositol 1-phosphate in the cytosol. Myo Inositol 1 phosphate synthase (EC 5.5.1.4), no gene assigned.

Wood Ljungadhl Pathway
- H+ + 5,10-Methylenetetrahydrofolate + 2 NADH + Ferredoxin (oxidized form 4:2) <=> 5-Methyltetrahydrofolate + 2 NAD+ + Ferredoxin (reduced form 4:2) in the cytosol. 5,10-methylenetetrahydrofolate reductase (Ferredoxin) Electron bifurcating, no gene assigned.

Energy Metabolism
- FADH2 + 2 NAD+ + Ferredoxin (reduced form 4:2) <=> FAD + 2 NADH + Ferredoxin (oxidized form 4:2) in the cytosol. NAD:FAD oxidoreductase, encoded by WP_057781139.1 and WP_057781142.1.

Nicotinate and nicotinamide metabolism
- H+ + Nicotinate + 5-Phospho-alpha-D-ribose 1-diphosphate => Nicotinate D-ribonucleotide + Diphosphate in the cytosol. NAPRTase (EC 2.4.2.11), encoded by WP_057777665.1 or WP_057780429.1.

Biomass and maintenance functions
- ATP + H2O => ADP + H+ + Phosphate in the cytosol. Nucleoside-triphosphatase (ATP) (EC 3.6.4.9), encoded by WP_057777008.1 or WP_057777168.1 or WP_057777312.1.
- ATP + H2O => ADP + H+ + Phosphate in the cytosol. ATP maintenance requirement (EC 3.6.1.15, 3.6.1.3, 3.6.1.5), spontaneous (no gene).

Nitrite metabolism
- Nitrate + Reduced thioredoxin => H2O + Nitrite + Oxidized thioredoxin in the cytosol. NTRARz, encoded by WP_057779187.1.

Amino Acid Metabolism
- N2-Acetyl-L-ornithine + L-Glutamate <=> N-Acetyl-L-glutamate + Ornithine in the cytosol. Ornithine transacetylase (EC 2.3.1.35), encoded by WP_057779151.1 or WP_083483780.1.

Propanoate metabolism
- ATP + Bicarbonate + Propanoyl-CoA => ADP + H+ + (S)-Methylmalonyl-CoA + Phosphate in the cytosol. Propionyl-CoA carboxylase (EC 6.4.1.3), no gene assigned.

Respiration
- ATP + Diphosphate => ADP + Inorganic triphosphate in the cytosol. Polyphosphate kinase, encoded by WP_057777996.1.

Fructose and mannose metabolism
- NAD+ + D-Sorbitol => D-Fructose + H+ + NADH in the cytosol. D sorbitol dehydrogenase  D fructose producing (EC 1.1.1.15), encoded by WP_057777095.1 or WP_057777254.1.

Secondary transporters
- H+ [extracellular space] + D-Sorbitol [extracellular space] => H+ [cytosol] + D-Sorbitol [cytosol]. D sorbitol transport in via proton symport, encoded by WP_057780296.1.

Alanine, aspartate and glutamate metabolism
- Pyruvate + L-Serine <=> L-Alanine + Hydroxypyruvate in the cytosol. Serine-pyruvate aminotransferase (EC 2.6.1.51), encoded by WP_057777077.1.

Oxidoreduction of electron transfer metabolites
- H+ + NADPH + Succinyl-CoA <=> CoA + NADP+ + Succinic semialdehyde in the cytosol. Succinyl-coA reductase (NADPH) (EC 1.2.1.76), encoded by WP_057779175.1.

Sulfur metabolism
- 3 Menaquinol 8 [cytosol] + 2 H+ [periplasm] + Sulfite [periplasm] => 3 Menaquinone 8 [cytosol] + 3 H2O [periplasm] + Hydrogen sulfide [periplasm]. Sulfite reductase (menaquinol) periplasmic, no gene assigned.
- 5 H+ + 3 NADPH + Sulfite => 3 H2O + Hydrogen sulfide + 3 NADP+ in the cytosol. Sulfite reductase (NADPH2) (EC 1.8.1.2), no gene assigned.

Lipopolysaccharide biosynthesis
- DTDP-L-rhamnose + NADP+ <=> DTDP-4-dehydro-6-deoxy-L-mannose + H+ + NADPH in the cytosol. DTDP-4-dehydrorhamnose reductase (EC 1.1.1.133), encoded by WP_057781366.1.

Cofactor and Prosthetic Group Metabolism
- Hydrogen peroxide + Reduced thioredoxin => 2 H2O + Oxidized thioredoxin in the cytosol. Hydrogen peroxide reductase (thioredoxin) (EC 1.11.1.16), encoded by WP_057778918.1 and WP_057779187.1.

Glycine, serine, alanine, and threonine metabolism
- L-Allo-threonine => Acetaldehyde + Glycine in the cytosol. L-allo-Threonine Aldolase (EC 4.1.2.5), encoded by WP_057780796.1.
- L-Threonine => Acetaldehyde + Glycine in the cytosol. Threonine aldolase (EC 4.1.2.5), encoded by WP_057780796.1.

Nucleotide interconversion
- DUMP + Reduced FMN + 5,10-Methylenetetrahydrofolate => DTMP + FMN + 5,6,7,8-Tetrahydrofolate in the cytosol. TMDSf (EC 2.1.1.45), no gene assigned.

Thiamine metabolism
- H2O + Thiamin => 4-Amino-5-hydroxymethyl-2-methylpyrimidine + 4-Methyl-5-(2-hydroxyethyl)-thiazole + H+ in the cytosol. Thiaminase (EC 3.5.99.2), encoded by WP_057781147.1.

Tryptophan metabolism
- 2-Oxoglutarate + L-Tryptophan <=> L-Glutamate + Indolepyruvate in the cytosol. Tryptophan transaminase (EC 2.6.1.27), encoded by WP_057780024.1 or WP_057781305.1.

Aminosugar metabolism
- H2O + UDP-N-acetyl-D-glucosamine => N-Acetyl-D-mannosamine + H+ + UDP in the cytosol. UDP-N-acetyl-D-glucosamine 2-epimerase (Hydrolysis) (EC 5.1.3.7), encoded by WP_057778579.1.